One subsystem of Path2Models BMID000000141204, a genome-scale metabolic model of Staphylococcus epidermidis (strain ATCC 35984 / RP62A): 1 reaction and 6 genes.
The model assigns no subsystems; reactions are grouped by the KEGG pathway of their KEGG reaction, so a group may be only a fragment of its pathway. Arrows are two-way because the pipeline did not curate directions.

reaction | equation | compartment | EC | gene rule | PMID
Acetyl-CoA:carbon-dioxide ligase (ADP-forming) | H(+) + malonyl-CoA(5-) + ADP + phosphate ⇌ acetyl-CoA(4-) + ATP + bicarbonate | intracellular | 6.4.1.2 | SERP1087 or SERP1088 or SERP1169 or SERP1170 or SERP1263 or SERP1264 | -

Genes: SERP1087, SERP1088, SERP1169, SERP1170, SERP1263, SERP1264

Subsystem: Tetracycline biosynthesis